Fructose and mannose metabolism in Escherichia coli O26 H11 str CVM10030
Subsystem of AGORA2 Escherichia coli O26 H11 str CVM10030, a genome-scale metabolic model of Escherichia coli O26 H11 str CVM10030, version 2.01. It holds 19 reactions and 19 genes.

reaction | equation | compartment | EC | gene rule | PMID
D-Fructose 1-Phosphate D-Glyceraldehyde-3-Phosphate-Lyase | D-Fructose 1-phosphate <=> Dihydroxyacetone phosphate + D-Glyceraldehyde | cytosol | 4.1.2.13 | BC46_RS33915 or BC46_RS17475 | -
L-fuculose 1-phosphate aldolase | L-Fuculose 1-phosphate <=> Dihydroxyacetone phosphate + (S)-lactaldehyde | cytosol | 4.1.2.17 | BC46_RS05900 | -
Rhamnulose-1-phosphate aldolase | L-Rhamnulose 1-phosphate <=> Dihydroxyacetone phosphate + (S)-lactaldehyde | cytosol | 4.1.2.19 | BC46_RS12520 | -
L-fucose isomerase | L-fucose <=> L-fuculose | cytosol | 5.3.1.25 | BC46_RS05910 | -
L-fuculokinase | ATP + L-fuculose => ADP + L-Fuculose 1-phosphate + H+ | cytosol | 2.7.1.51 | BC46_RS05915 | -
Hexokinase (D-Mannose:ATP) | ATP + D-Mannose => ADP + H+ + D-Mannose 6-phosphate | cytosol | 2.7.1.1, 2.7.1.7 | - | -
Mannose-6-Phosphate Isomerase | D-Mannose 6-phosphate <=> D-Fructose 6-phosphate | cytosol | 5.3.1.8 | BC46_RS08840 or BC46_RS06915 | -
mannitol-1-phosphate 5-dehydrogenase | D-Mannitol 1-phosphate + NAD+ <=> D-Fructose 6-phosphate + H+ + NADH | cytosol | 1.1.1.17 | BC46_RS01195 | -
sorbitol-6-phosphate dehydrogenase | NAD+ + D-Sorbitol 6-phosphate <=> D-Fructose 6-phosphate + H+ + NADH | cytosol | 1.1.1.140 | BC46_RS10620 or BC46_RS05375 | -
Phosphomannomutase | D-Mannose 1-phosphate <=> D-Mannose 6-phosphate | cytosol | 5.4.2.8 | BC46_RS06920 | -
Mannose-1-Phosphate Guanylyltransferase (GDP) | GDP + H+ + D-Mannose 1-phosphate => GDP-alpha-D-mannose(2-) + phosphate | cytosol | 2.7.7.22 | BC46_RS06915 | -
GDP-D-Mannose Dehydratase | GDP-alpha-D-mannose(2-) => GDP-4-dehydro-6-deoxy-alpha-D-mannose(2-) + H2O | cytosol | 4.2.1.47 | BC46_RS06900 | -
GDP-L-Fucose Synthase | GDP-4-dehydro-6-deoxy-alpha-D-mannose(2-) + H+ + NADPH => GDP-L-fucose(2-) + NADP+ | cytosol | 1.1.1.271 | BC46_RS06905 | -
Alpha-galactosidase (EC 3.2.1.22) | H2O + mannotriose (beta-1,4) <=> D-Galactose + Melibiose | cytosol | 3.2.1.22 | BC46_RS10115 | -
L-rhamnose isomerase | L-Rhamnose <=> L-Rhamnulose | cytosol | 5.3.1.14 | BC46_RS12515 | -
rhamnulokinase | ATP + L-Rhamnulose => ADP + H+ + L-Rhamnulose 1-phosphate | cytosol | 2.7.1.5 | BC46_RS12510 | -
L-sorbose 1-phosphate reductase | NADPH + L-Sorbose 1-phosphate <=> NADP+ + D-Sorbitol 6-phosphate | cytosol | 1.1.1.- | BC46_RS10640 | -
xylose isomerase | D-glucose <=> D-Fructose | cytosol | 5.3.1.5 | BC46_RS10865 | -
Hexokinase (D-Fructose:ATP) | ATP + D-Fructose => ADP + D-Fructose 6-phosphate + H+ | cytosol | 2.7.1.1, 2.7.1.4 | - | -